One subsystem of Draft network from reut st, a genome-scale metabolic model of Ralstonia pseudosolanacearum GMI1000: 6 reactions and 5 genes.
The model file names no subsystems; reactions are grouped by the subsystem or pathway that their identifiers have in BiGG, VMH, KEGG or MetaCyc, so a group may be only a fragment of its pathway.

1. cytochrome cd1 nitrite reductase (NirS), EC 1.7.2.1
   Nitrite + FADH2 + H => Nitric_oxide + FAD + H2O  (cytosol)
   Genes: no_ortholog

2. nitric oxide dioxygenase, EC 1.14.12.17
   2 Nitric_oxide + 2 Oxygen + Nicotinamide adenine dinucleotide reduced => H + Nicotinamide adenine dinucleotide + 2 Nitrate  (cytosol)
   Genes: RSc3398

3. nitric oxide dioxygenase, EC 1.14.12.17
   Nicotinamide adenine dinucleotide phosphate _reduced + 2 Oxygen + 2 Nitric_oxide => Nicotinamide adenine dinucleotide phosphate + H + 2 Nitrate  (cytosol)
   Genes: RSc3398

4. NADH:flavorubredoxi n oxidoreductase, EC 1.7.99.7
   Nicotinamide adenine dinucleotide reduced + H + 2 Nitric_oxide => Nitrous_oxide + H2O + Nicotinamide adenine dinucleotide  (cytosol)
   Genes: RSp1505

5. nitrous-oxide reductase, EC 1.7.99.6
   FADH2 + Nitrous_oxide => nitrogen + H + FAD + H2O  (cytosol)
   Genes: RSp1368

6. cyanate lyase, EC 4.2.1.104
   H + Bicarbonate + Cyanate => Carbamate + CO2  (cytosol)
   Genes: RSp1630

Subsystem: Nitrogen Metabolism